Pathway: Fatty acid degradation - Leptolyngbya sp. 7M
KEGG pathway lept00071
Organism: Leptolyngbya sp. 7M (Prokaryotes > Bacteria > Cyanobacteriota > Leptolyngbya)
Projected from a reference pathway through KEGG orthologs, so not all of it need apply to this organism.
Only part of this genome's gene assignments is listed here.
Class: Metabolism > Lipid metabolism

## Reactions
  Primary alcohol <=> Aldehyde. Primary alcohol + NAD+ <=> Aldehyde + NADH + H+ (R00623, EC 1.1.1.1). Catalysed by acetaldehyde dehydrogenase / alcohol dehydrogenase: adhE (JVX88_16990); alcohol dehydrogenase, propanol-preferring: JVX88_33410.
